Pentose and glucuronate interconversions in Streptococcus ratti
Subsystem of Streptococcus_ratti_FA-1_=_DSM_20564_SEED_model (opencobra/COBRA.papers), a genome-scale metabolic model of Streptococcus ratti. It holds 4 reactions and 4 genes.
The model file names no subsystems; reactions are grouped by the subsystem or pathway that their identifiers have in BiGG, VMH, KEGG or MetaCyc, so a group may be only a fragment of its pathway.

1. ATP:D-xylulose 5-phosphotransferase (rxn01199_c0), EC 2.7.1.17
   ATP + D-Lyxulose <-> ADP + H+ + D-Xylulose5-phosphate  (cytosol_0)
   Genes: SRA_RS01870

2. L-ribulose-5-phosphate 4-epimerase (rxn04082_c0), EC 5.1.3.4
   L-ribulose-5-phosphate <-> D-Xylulose5-phosphate  (cytosol_0)
   Genes: SRA_RS08180

3. UTP:alpha-D-glucose-1-phosphate uridylyltransferase (rxn00213_c0), EC 2.7.7.9
   UTP + Glucose-1-phosphate <-> PPi + UDP-glucose  (cytosol_0)
   Genes: SRA_RS07925

4. L-Arabitol:NADP+ 1-oxidoreductase (rxn01291_c0), EC 1.1.1.21
   NADP + L-Lyxitol <-> NADPH + H+ + L-Arabinose  (cytosol_0)
   Genes: SRA_RS07670

Genes: SRA_RS01870, SRA_RS08180, SRA_RS07925, SRA_RS07670